One subsystem of AGORA2 Streptococcus agalactiae CCUG 44186, a genome-scale metabolic model of Streptococcus agalactiae CCUG 44186, version 2.01: 10 reactions and 18 genes.

1. 2-Hydroxybutyrate:NAD+ Oxidoreductase, EC 1.1.1.27
   2-Hydroxybutyrate + Nicotinamide adenine dinucleotide <-> 2-Oxobutanoate + proton + Nicotinamide adenine dinucleotide - reduced  (cytosol)
   Genes: WP_000197055.1 or SAG0074_RS119710 or QOR44_RS04470 [WP_000127487.1] or SAG0074_RS117670

2. 2-Oxobutanoate formate lyase, EC 2.3.1.54
   2-Oxobutanoate + Coenzyme A -> Formate + Propanoyl-CoA  (cytosol)
   Genes: SAG0074_RS118925 or SAG0074_RS112660

3. Propanoyl-CoA:acetyl-CoA C-acyltransferase
   choloyl-CoA(4-) + Propanoyl-CoA <-> 3alpha,7alpha,12alpha-trihydroxy-24-oxo-5beta-cholestan-26-oyl-CoA(4-) + Coenzyme A  (cytosol)
   Genes: WP_000136503.1

4. Phosphate acetyltransferase, EC 2.3.1.8
   hydrogenphosphate + Propanoyl-CoA -> Coenzyme A + Propanoyl phosphate  (cytosol)
   Genes: SAG0074_RS117100 or WP_032456148.1

5. Propionate kinase, EC 2.7.2.1
   ADP + Propanoyl phosphate <-> ATP + Propionate  (cytosol)
   Genes: SAG0074_RS112200 or WP_000047534.1

6. S 2 Methyl 3 oxopropanoyl CoA pyruvate carboxyltransferase
   (S)-methylmalonyl-CoA(5-) + Pyruvate <-> Oxaloacetate + Propanoyl-CoA  (cytosol)
   Genes: SAG0074_RS117315 or WP_001016469.1

7. Malonyl CoA pyruvate carboxytransferase
   Malonyl-CoA + Pyruvate <-> Acetyl-CoA + Oxaloacetate  (cytosol)
   Genes: SAG0074_RS117315 or WP_001016469.1

8. Acetoacetyl Coenzyme A:Acetate Coa-Transferase, EC 6.2.1.16
   Acetoacetate + ATP + Coenzyme A -> Acetoacetyl-CoA + AMP + Diphosphate  (cytosol)
   Genes: unknown gene and (SAG0074_RS113720 or WP_000894041.1)

9. ATP:branched-chain-fatty-acid 1-phosphotransferase
   ATP + proton + Isobutyrate, 2-Methylpropanoate <-> 2-Methylpropanoyl phosphate + ADP  (cytosol)
   Genes: WP_000869689.1

10. 3-Oxopropanoate:NADP+ oxidoreductase (decarboxylating, CoA-acetylating)
   Coenzyme A + 3-oxopropanoate + Nicotinamide adenine dinucleotide phosphate <-> proton + Malonyl-CoA + Nicotinamide adenine dinucleotide phosphate - reduced  (cytosol)
   Genes: WP_000542446.1 or SAG0074_RS117280

Subsystem: Propanoate metabolism